Methane metabolism in an organism or community that the file does not name
Subsystem of Carnobacterium_0 (cgj-tang/MAMBO_MCMC_run), a genome-scale metabolic model of an organism or community that the file does not name. It holds 3 reactions and 4 genes.
The model file names no subsystems; reactions are grouped by the subsystem or pathway that their identifiers have in BiGG, VMH, KEGG or MetaCyc, so a group may be only a fragment of its pathway.

reaction | equation | compartment | EC | gene rule | PMID
rxn00786_c0: D-Fructose-1,6-bisphosphate D-glyceraldehyde-3-phosphate-lyase | D-fructose-1,6-bisphosphate <=> Glycerone-phosphate + Glyceraldehyde3-phosphate | cytosol_0 | 4.1.2.13 | (kb|g.924.peg.1232) or (kb|g.924.peg.330) | -
rxn00545_c0: ATP:D-fructose-6-phosphate 1-phosphotransferase | ATP + D-fructose-6-phosphate <=> ADP + D-fructose-1,6-bisphosphate | cytosol_0 | 2.7.1.11 | kb|g.924.peg.1961 | -
rxn00549_c0: D-Fructose-1,6-bisphosphate 1-phosphohydrolase | H2O + D-fructose-1,6-bisphosphate => Phosphate + H+ + D-fructose-6-phosphate | cytosol_0 | 3.1.3.11 | kb|g.924.peg.1551 | -

Genes: kb|g.924.peg.1232, kb|g.924.peg.330, kb|g.924.peg.1961, kb|g.924.peg.1551